lane122s000601_bin.10.s (franciscozorrilla/soil_auxo): Citric Acid Cycle
Organism: an organism or community that the file does not name
9 reactions and 11 genes.
The model file names no subsystems; reactions are grouped by the subsystem or pathway that their identifiers have in BiGG, VMH, KEGG or MetaCyc, so a group may be only a fragment of its pathway.

- Citrate ⇌ Isocitrate in the cytosol. Aconitate hydratase (EC 4.2.1.3), encoded by NODE_11_length_40454_cov_2_592838_25. Rhea 10336, 10337; KEGG R01324; MetaNetX MNXR95384.
- Isocitrate + NADP+ ⇌ 2-Oxoglutarate + CO2 + NADPH in the cytosol. Isocitrate dehydrogenase (NADP) (EC 1.1.1.42), encoded by NODE_59_length_18762_cov_2_469628_4. Rhea 19629, 19630; KEGG R00267; MetaNetX MNXR100781.
- 2-Oxoglutarate + CoA + NAD+ → CO2 + NADH + Succinyl-CoA in the cytosol. 2-Oxogluterate dehydrogenase (EC 1.2.1.52, 1.2.4.2, 1.8.1.4, 2.3.1.61), encoded by NODE_2_length_62856_cov_2_451966_43 or (NODE_2_length_62856_cov_2_451966_43 and NODE_2_length_62856_cov_2_451966_44) or (NODE_2_length_62856_cov_2_451966_43 and NODE_2_length_62856_cov_2_451966_46). Rhea 27786, 27787; KEGG R08549; MetaNetX MNXR95655.
- ATP + CoA + Succinate ⇌ ADP + Phosphate + Succinyl-CoA in the cytosol. Succinyl-CoA synthetase (ADP-forming) (EC 6.2.1.5), encoded by NODE_52_length_20352_cov_2_115314_18 or (NODE_141_length_10468_cov_1_991627_7 and NODE_52_length_20352_cov_2_115314_18). Rhea 17661, 17662; KEGG R00405; MetaNetX MNXR104635.
- 2-Oxoglutarate + H+ → CO2 + Succinic semialdehyde in the cytosol. 2 oxoglutarate decarboxylase (EC 4.1.1.71), encoded by NODE_272_length_3290_cov_2_163087_4. Rhea 10524, 10525; KEGG R00272; MetaNetX MNXR102243.
- 2-Demethylmenaquinol 8 + Fumarate → 2-Demethylmenaquinone 8 + Succinate in the cytosol. Fumarate reductase (EC 1.3.99.1), no gene assigned. MetaNetX MNXR99639.
- Fumarate + H2O ⇌ L-Malate in the cytosol. Fumarase (EC 4.2.1.2), encoded by NODE_35_length_24280_cov_2_333595_9. Rhea 12460, 12461; KEGG R01082; MetaNetX MNXR99705.
- L-Malate + NAD+ ⇌ H+ + NADH + Oxaloacetate in the cytosol. Malate dehydrogenase (EC 1.1.1.299, 1.1.1.37), encoded by NODE_142_length_10460_cov_2_699316_7. Rhea 21432, 21433; KEGG R00342; MetaNetX MNXR101439.
- FADH2 + Fumarate → FAD + Succinate in the cytosol. Succinate dehydrogenase (EC 1.3.5.1), encoded by NODE_16_length_33373_cov_2_367041_26. Rhea 30343, 30344; KEGG R00408; MetaNetX MNXR99636.

Genes: NODE_11_length_40454_cov_2_592838_25, NODE_2_length_62856_cov_2_451966_43, NODE_2_length_62856_cov_2_451966_44, NODE_2_length_62856_cov_2_451966_46, NODE_35_length_24280_cov_2_333595_9, NODE_59_length_18762_cov_2_469628_4, NODE_142_length_10460_cov_2_699316_7, NODE_272_length_3290_cov_2_163087_4, NODE_16_length_33373_cov_2_367041_26, NODE_52_length_20352_cov_2_115314_18, NODE_141_length_10468_cov_1_991627_7